PWY-5002, PWY-13 in an organism or community that the file does not name
Subsystem of Generated from BioCyc Pathway/Genome Database (bernardnguyen/RetSynth), a genome-scale metabolic model of an organism or community that the file does not name. It holds 5 reactions.

reaction | equation | compartment | EC | gene rule | PMID
RXN-7488: 3-hydroxybenzoate-CoA ligase | 3-hydroxybenzoate + CoA + ATP -> 3-hydroxybenzoyl-CoA + diphosphate + AMP | CCO-CYTOSOL | 6.2.1.37 | () or () | -
_2.3.1.151-RXN: 2.3.1.151-RXN | 3 H+ + 3-hydroxybenzoyl-CoA + 3 malonyl-CoA -> 3 CO2 + 2,3',4,6-tetrahydroxybenzophenone + 4 CoA | CCO-CYTOSOL | 2.3.1.151 | - | -
RXN-7484 | 2,3',4,6-tetrahydroxybenzophenone + NADPH + oxygen -> 1,3,5-trihydroxyxanthone + NADP+ + 2 H2O | CCO-CYTOSOL | - | - | -
RXN-7486 | H+ + 1,3,5-trihydroxyxanthone + NADPH + oxygen -> 1,3,5,8-tetrahydroxyxanthone + NADP+ + H2O | CCO-CYTOSOL | - | - | -
RXN-7487 | H+ + 1,3,5-trihydroxyxanthone + NADPH + oxygen -> 1,3,5,6-tetrahydroxyxanthone + NADP+ + H2O | CCO-CYTOSOL | - | - | -